One subsystem of AGORA2 Escherichia coli 8 0416, a genome-scale metabolic model of Escherichia coli 8 0416, version 2.01: 27 reactions and 27 genes.

1. 1,4-beta-D-Glucan glucohydrolase, EC 3.2.1.21
   cellobiose + H2O → 2 D-glucose  (cytosol)
   Genes: WP_000871478.1

2. beta-glucosidase (methyl-alpha-D-glucoside), EC 3.2.1.21
   H2O + alpha-Methyl-D-glucoside ⇌ D-glucose + methanol  (cytosol)
   Genes: WP_000871478.1

3. beta-glucosidase, EC 3.2.1.21
   H2O + beta-Methylglucoside ⇌ D-glucose + methanol  (cytosol)
   Genes: WP_000871478.1

4. Maltose phosphorylase, EC 2.4.1.8
   Maltose + phosphate ⇌ beta D-Glucose 1-phosphate + D-glucose  (cytosol)
   Genes: BF06_RS17605 and BF06_RS17605

5. alpha,alpha-Trehalose:orthophosphate beta-D-glucosyltransferase, EC 2.4.1.64
   phosphate + Trehalose ⇌ beta D-Glucose 1-phosphate + D-glucose  (cytosol)
   Genes: BF06_RS17605 and BF06_RS17605

6. Sucrose:sucrose 1F-beta-D-fructosyltransferase
   2 Sucrose ⇌ 1F-beta-D-Fructosylsucrose + D-glucose  (cytosol)
   Genes: BF06_RS12990 or WP_001301736.1

7. beta-glucoside kinase, cellobiose kinase
   ATP + cellobiose → 6-Phospho-beta-D-glucosyl-(1,4)-D-glucose + ADP + H+  (cytosol)
   Genes: BF06_RS19245 or WP_001116570.1

8. glycogen synthase (ADPGlc), EC 2.4.1.21
   ADP alpha-D-glucoside(2-) → ADP + Glycogen + H+  (cytosol)
   Genes: BF06_RS06800

9. glycogen phosphorylase
   Glycogen + phosphate → D-Glucose 1-phosphate  (cytosol)
   Genes: BF06_RS06875 or (WP_000993447.1 or BF06_RS06805 or WP_000081903.1)

10. 3 phospho D glyceroyl phosphate alpha D glucose 1 phosphate 6 phosphotransferase
   3-Phospho-D-glyceroyl phosphate + D-Glucose 1-phosphate → 3-Phospho-D-glycerate + Alpha-D-Glucose 1,6-bisphosphate  (cytosol)
   Genes: BF06_RS03965

11. D Glucose 1 phosphate D glucose 1 phosphate 6 phosphotransferase irreversible
   2 D-Glucose 1-phosphate + H+ → Alpha-D-Glucose 1,6-bisphosphate + D-glucose  (cytosol)
   Genes: WP_001301733.1

12. Maltodextrin phosphorylase (maltopentaose), EC 2.4.1.1
   maltopentaose + phosphate ⇌ D-Glucose 1-phosphate + Maltotetraose  (cytosol)
   Genes: BF06_RS06875

13. Maltodextrin phosphorylase (maltohexaose), EC 2.4.1.1
   Maltohexaose + phosphate ⇌ D-Glucose 1-phosphate + maltopentaose  (cytosol)
   Genes: BF06_RS06875

14. Maltodextrin phosphorylase (maltoheptaose), EC 2.4.1.1
   maltoheptaose + phosphate ⇌ D-Glucose 1-phosphate + Maltohexaose  (cytosol)
   Genes: BF06_RS06875

15. Amylomaltase (maltohexaose), EC 2.4.1.25
   Maltose + Maltohexaose → D-glucose + maltoheptaose  (cytosol)
   Genes: BF06_RS06880

16. Amylomaltase (maltopentaose), EC 2.4.1.25
   Maltose + maltopentaose → D-glucose + Maltohexaose  (cytosol)
   Genes: BF06_RS06880

17. Amylomaltase (maltotetraose), EC 2.4.1.25
   Maltose + Maltotetraose → D-glucose + maltopentaose  (cytosol)
   Genes: BF06_RS06880

18. maltose-6-phosphate hydrolase, EC 3.2.1.122
   H2O + Maltose 6-phosphate → D-Glucose 6-phosphate + D-glucose  (cytosol)

19. alpha,alpha-trehalose-phosphate synthase (UDP-forming), EC 2.4.1.15
   D-Glucose 6-phosphate + UDPglucose → H+ + alpha,alpha-Trehalose 6-phosphate + UDP  (cytosol)
   Genes: BF06_RS14715

20. trehalose-6-phosphate hydrolase, EC 3.2.1.93
   H2O + alpha,alpha-Trehalose 6-phosphate → D-Glucose 6-phosphate + D-glucose  (cytosol)
   Genes: BF06_RS02260

21. trehalose-phosphatase, EC 3.1.3.12
   H2O + alpha,alpha-Trehalose 6-phosphate → phosphate + Trehalose  (cytosol)
   Genes: BF06_RS14710

22. maltose trehalose isomerase, EC 5.4.99.16
   Trehalose ⇌ Maltose  (cytosol)
   Genes: BF06_RS08745 or WP_000064252.1

23. Amylomaltase (maltotriose), EC 2.4.1.25
   Maltose + maltotriose → D-glucose + Maltotetraose  (cytosol)
   Genes: BF06_RS06880

24. Alpha-Glucosidase, EC 3.2.1.20
   H2O + Maltose → 2 D-glucose  (cytosol)
   Genes: (WP_000695517.1 or WP_000380861.1) or BF06_RS23145

25. maltose O-acetyltransferase, EC 2.3.1.79
   Acetyl-CoA + Maltose ⇌ Acetyl-maltose + CoA  (cytosol)
   Genes: WP_000102554.1 or BF06_RS22840

26. Alpha, Alpha-Trehalase, EC 3.2.1.28
   H2O + Trehalose → 2 D-glucose  (cytosol)
   Genes: WP_000934216.1 or BF06_RS06180

27. UDPglucose Pyrophosphohydrolase, EC 3.6.1.45, 3.6.1.8, 3.6.1.9
   H2O + UDPglucose → D-Glucose 1-phosphate + 2 H+ + UMP  (cytosol)
   Genes: BF06_RS22735

Genes: BF06_RS06880, WP_000871478.1, BF06_RS19245, WP_001116570.1, BF06_RS03965, WP_001301733.1, BF06_RS06875, WP_000993447.1, BF06_RS06805, WP_000081903.1, BF06_RS06800, WP_000695517.1, WP_000380861.1, BF06_RS23145, WP_000102554.1, BF06_RS22840, BF06_RS17605, BF06_RS08745, WP_000064252.1, BF06_RS12990, WP_001301736.1, BF06_RS02260, BF06_RS14710, BF06_RS14715, WP_000934216.1, BF06_RS06180, BF06_RS22735

Subsystem: Starch and sucrose metabolism